Arginine and proline metabolism in Lacticaseibacillus rhamnosus
Subsystem of Lactobacillus rhamnosus strain LR5 (Tjmoutinho/Lactobacillus), a genome-scale metabolic model of Lacticaseibacillus rhamnosus. It holds 12 reactions and 8 genes.
The model file names no subsystems; reactions are grouped by the subsystem or pathway that their identifiers have in BiGG, VMH, KEGG or MetaCyc, so a group may be only a fragment of its pathway.

1. ATP:L-glutamate 5-phosphotransferase, EC 2.7.2.11
   ATP + L-Glutamate <=> ADP + L-Glutamyl 5-phosphate  (cytosol)
   Genes: 47715_._310_._peg_._2293

2. L-glutamate-5-semialdehyde:NADP+ 5-oxidoreductase (phosphorylating), EC 1.2.1.41
   NADPH + H+ + L-Glutamyl 5-phosphate => NADP + Phosphate + L-Glutamate5-semialdehyde  (cytosol)
   Genes: 47715_._310_._peg_._2292

3. L-glutamate 5-semialdehyde dehydratase (spontaneous)
   L-Glutamate5-semialdehyde => H2O + H+ + 1-Pyrroline-5-carboxylate  (cytosol)

4. L-Proline:NADP+ 5-oxidoreductase, EC 1.5.1.2
   NADP + L-Proline <=> NADPH + 2 H+ + 1-Pyrroline-5-carboxylate  (cytosol)
   Genes: 47715_._310_._peg_._1782

5. L-Proline:NAD+ 5-oxidoreductase, EC 1.5.1.2
   NAD + L-Proline <=> NADH + 2 H+ + 1-Pyrroline-5-carboxylate  (cytosol)
   Genes: 47715_._310_._peg_._1782

6. L-Ornithine:2-oxo-acid aminotransferase, EC 2.6.1.13
   L-Glutamate + L-Glutamate5-semialdehyde => 2-Oxoglutarate + Ornithine  (cytosol)

7. L-ornithine carboxy-lyase (putrescine-forming), EC 4.1.1.17
   Ornithine + H+ => CO2 + Putrescine  (cytosol)
   Genes: 47715_._310_._peg_._1613 or 47715_._310_._peg_._101

8. L-Arginine:4-aminobutanoate amidinotransferase, EC 2.1.4.1
   L-Arginine + GABA <=> Ornithine + 4-Guanidinobutanoate  (cytosol)
   Genes: 47715_._310_._peg_._2738

9. gamma-glutamyl-gamma aminobutyric acid dehydrogenase, EC 1.2.1.-
   H2O + NADP + gamma-glutamyl-gamma-butyraldehyde => NADPH + 2 H+ + gamma-Glutamyl-GABA  (cytosol)
   Genes: 47715_._310_._peg_._105

10. 4-Guanidinobutanamide amidohydrolase, EC 3.5.1.4
   H2O + 4-Guanidinobutanamide => NH3 + 4-Guanidinobutanoate  (cytosol)
   Genes: 47715_._310_._peg_._2931

11. 4-aminobutanal:NAD+ 1-oxidoreductase, EC 1.2.1.-, 1.2.1.19, 1.2.1.3
   H2O + NAD + 4-Aminobutanal => NADH + 2 H+ + GABA  (cytosol)
   Genes: 47715_._310_._peg_._105

12. rxn05126, EC 1.2.1.-
   H2O + NAD + gamma-glutamyl-gamma-butyraldehyde => NADH + 2 H+ + gamma-Glutamyl-GABA  (cytosol)
   Genes: 47715_._310_._peg_._105